Terpenoid backbone biosynthesis in Gluconacetobacter xylinus (strain NBRC 3288 / BCRC 11682 / LMG 1693)
Subsystem of Path2Models BMID000000140334, a genome-scale metabolic model of Gluconacetobacter xylinus (strain NBRC 3288 / BCRC 11682 / LMG 1693). It holds 17 reactions and 20 genes.
The model assigns no subsystems; reactions are grouped by the KEGG pathway of their KEGG reaction, so a group may be only a fragment of its pathway. Arrows are two-way because the pipeline did not curate directions.

1. 1-Deoxy-D-xylulose-5-phosphate pyruvate-lyase (carboxylating), EC 2.2.1.7
   H(+) + pyruvate + D-glyceraldehyde 3-phosphate ⇌ CO(2) + 1-deoxy-D-xylulose 5-phosphate(2-)  (intracellular)
   Genes: GLX_06590 or GLX_13910 or MetaCyc_GHBT_670_MONOMER or MetaCyc_GHBT_1423_MONOMER

2. 1-Deoxy-D-xylulose-5-phosphate isomeroreductase, EC 1.1.1.267
   H(+) + NADPH + 1-deoxy-D-xylulose 5-phosphate(2-) ⇌ 2-C-methyl-D-erythritol 4-phosphate(2-) + NADP(+)  (intracellular)
   Genes: GLX_25810 or MetaCyc_GHBT_2648_MONOMER

3. CTP: 2-C-Methyl-D-erythritol 4-phosphate cytidylyltransferase, EC 2.7.7.60
   H(+) + diphosphate(3-) + 4-CDP-2-C-methyl-D-erythritol(2-) ⇌ H(+) + 2-C-methyl-D-erythritol 4-phosphate(2-) + CTP(3-)  (intracellular)
   Genes: GLX_24870 or MetaCyc_GHBT_2552_MONOMER

4. dimethyallyl diphosphate:NADP+ oxidoreductase, EC 1.17.1.2
   Dimethylallyl diphosphate + H2O + NADP(+) ⇌ H(+) + NADPH + 1-hydroxy-2-methyl-2-(E)-butenyl 4-diphosphate  (intracellular)
   Genes: GLX_09340 or MetaCyc_GHBT_956_MONOMER

5. (E)-4-hydroxy-3-methylbut-2-en-1-yl-diphosphate:oxidized ferredoxin oxidoreductase (hydrating), EC 1.17.7.1
   H(+) + 2-C-methyl-D-erythritol 2,4-cyclic diphosphate(2-) + 2 reduced ferredoxin ⇌ 2 oxidized ferredoxin + H2O + 1-hydroxy-2-methyl-2-(E)-butenyl 4-diphosphate  (intracellular)
   Genes: GLX_05770 or MetaCyc_GHBT_586_MONOMER

6. R08210, EC 1.17.1.2
   Dimethylallyl diphosphate + H2O + NAD(+) ⇌ H(+) + NADH(2-) + 1-hydroxy-2-methyl-2-(E)-butenyl 4-diphosphate  (intracellular)
   Genes: GLX_09340

7. isopentenyl-diphosphate:NAD(P)+ oxidoreductase, EC 1.17.1.2
   H2O + NADP(+) + Isopentenyl diphosphate ⇌ H(+) + NADPH + 1-hydroxy-2-methyl-2-(E)-butenyl 4-diphosphate  (intracellular)
   Genes: GLX_09340 or MetaCyc_GHBT_956_MONOMER

8. isopentenyl-diphosphate:NAD+ oxidoreductase, EC 1.17.1.2
   H2O + NAD(+) + Isopentenyl diphosphate ⇌ H(+) + NADH(2-) + 1-hydroxy-2-methyl-2-(E)-butenyl 4-diphosphate  (intracellular)
   Genes: GLX_09340

9. ATP:4-(Cytidine 5'-diphospho)-2-C-methyl-D-erythritol 2-phosphotransferase, EC 2.7.1.148
   H(+) + 4-CDP-2-C-methyl-D-erythritol 2-phosphate + ADP ⇌ 4-CDP-2-C-methyl-D-erythritol(2-) + ATP  (intracellular)
   Genes: GLX_13850 or MetaCyc_GHBT_1417_MONOMER

10. 2-Phospho-4-(cytidine 5'-diphospho)-2-C-methyl-D-erythritol CMP-lyase (cyclizing), EC 4.6.1.12
   4-CDP-2-C-methyl-D-erythritol 2-phosphate ⇌ 2-C-methyl-D-erythritol 2,4-cyclic diphosphate(2-) + CMP  (intracellular)
   Genes: GLX_24870 or MetaCyc_GHBT_2552_MONOMER

11. Isopentenyl-diphosphate delta3-delta2-isomerase, EC 5.3.3.2
   Dimethylallyl diphosphate ⇌ Isopentenyl diphosphate  (intracellular)

12. GPPSYN-RXN, EC 2.5.1.1, 2.5.1.10, 2.5.1.29
   Dimethylallyl diphosphate + Isopentenyl diphosphate ⇌ Geranyl diphosphate + diphosphate(3-)  (intracellular)
   Genes: GLX_06580

13. Geranyl-diphosphate:isopentenyl-diphosphate geranyltrans-transferase, EC 2.5.1.1, 2.5.1.10, 2.5.1.29
   Geranyl diphosphate + Isopentenyl diphosphate ⇌ diphosphate(3-) + Farnesyl diphosphate  (intracellular)
   Genes: GLX_06580

14. (2E,6E)-farnesyl-diphosphate:isopentenyl-diphosphate cistransferase (adding 8 isopentenyl units), EC 2.5.1.31
   Farnesyl diphosphate + 8 Isopentenyl diphosphate ⇌ 8 diphosphate(3-) + Undecaprenyl diphosphate  (intracellular)
   Genes: GLX_25790 or MetaCyc_GHBT_2646_MONOMER

15. (2E,6E)-farnesyl-diphosphate:isopentenyl-diphosphate farnesyltranstransferase (adding 5 isopentenyl units), EC 2.5.1.90
   Farnesyl diphosphate + 5 Isopentenyl diphosphate ⇌ 5 diphosphate(3-) + all-trans-Octaprenyl diphosphate  (intracellular)
   Genes: GLX_06880

16. (2E,6E)-farnesyl-diphosphate:isopentenyl-diphosphate farnesyltranstransferase (adding 7 isopentenyl units), EC 2.5.1.91
   H(+) + Farnesyl diphosphate + 7 Isopentenyl diphosphate ⇌ 7 diphosphate(3-) + all-trans-decaprenyl diphosphate  (intracellular)
   Genes: MetaCyc_GHBT_699_MONOMER

17. trans,trans-Farnesyl-diphosphate:isopentenyl-diphosphate farnesyltranstransferase, EC 2.5.1.29
   Farnesyl diphosphate + Isopentenyl diphosphate ⇌ diphosphate(3-) + Geranylgeranyl diphosphate  (intracellular)
   Genes: MetaCyc_GHBT_669_MONOMER